One subsystem of Lyngbya_aestuarii_BL_J01_net_KBase_model (jackmeersman/ComputationalBiologyResearch), a genome-scale metabolic model of Lyngbya aestuarii: 5 reactions and 4 genes.
The model file names no subsystems; reactions are grouped by the subsystem or pathway that their identifiers have in BiGG, VMH, KEGG or MetaCyc, so a group may be only a fragment of its pathway.

1. Geranylgeranyl diphosphate geranylgeranyl diphosphate geranylgeranyltransferase, EC 2.5.1.32, 2.5.1.99
   2 Geranylgeranyl diphosphate -> PPi + H+ + Prephytoene diphosphate  (cytosol_0)
   Genes: kb|g.210635.CDS.4638 or kb|g.210635.CDS.6032

2. prephytoene diphosphate geranylgeranyl diphosphate geranylgeranyltransferase, EC 2.5.1.32
   Prephytoene diphosphate -> PPi + H+ + 15-cis-Phytoene  (cytosol_0)
   Genes: kb|g.210635.CDS.6032 or kb|g.210635.CDS.4638

3. prephytoene diphosphate geranylgeranyl diphosphate geranylgeranyltransferase, EC 2.5.1.32
   Prephytoene diphosphate -> PPi + H+ + Phytoene  (cytosol_0)
   Genes: kb|g.210635.CDS.6032 or kb|g.210635.CDS.4638

4. violaxanthin-neoxanthin isomerase (epoxide-opening), EC 5.3.99.9
   Violaxanthin <-> Neoxanthin  (cytosol_0)
   Genes: kb|g.210635.CDS.3727 or kb|g.210635.CDS.5659

5. violaxanthin neoxanthin isomerase epoxide opening, EC 5.3.99.9
   9'-cis-Neoxanthin <-> 9-cis-Violaxanthin  (cytosol_0)
   Genes: kb|g.210635.CDS.5659 or kb|g.210635.CDS.3727

Subsystem: Carotenoid biosynthesis